EMBL GEMs Selenomonas sputigena ATCC 35185: Glycerophospholipid metabolism
Organism: Selenomonas sputigena ATCC 35185
108 reactions and 6 genes.
The model file names no subsystems; reactions are grouped by the subsystem or pathway that their identifiers have in BiGG, VMH, KEGG or MetaCyc, so a group may be only a fragment of its pathway.

- 2-Acyl-sn-glycero-3-phosphoglycerol (n-C12:0) + ATP + Dodecanoate (n-C12:0) -> AMP + Phosphatidylglycerol (didodecanoyl, n-C12:0) + Diphosphate in the cytosol. 2-acyl-glycerophospho-glycerol acyltransferase (n-C12:0), no gene assigned.
- 2-Acyl-sn-glycero-3-phosphoglycerol (n-C14:0) + ATP + Tetradecanoate (n-C14:0) -> AMP + Phosphatidylglycerol (ditetradecanoyl, n-C14:0) + Diphosphate in the cytosol. 2-acyl-glycerophospho-glycerol acyltransferase (n-C14:0), no gene assigned.
- Dodecanoyl-ACP (n-C12:0ACP) + H+ + Phosphate -> Acyl carrier protein + Dodecanoly-phosphate (n-C12:0) in the cytosol. Acyl-(acyl carrier protein):phosphate acyltransferase (C12:0), encoded by WP_013740947.1.
- Dodecanoly-phosphate (n-C12:0) + Glycerol 3-phosphate -> 1-dodecanoyl-sn-glycerol 3-phosphate + H+ + Phosphate in the cytosol. Acyl-phosphate:glycerol-3-phosphate acyltransferase (C12:0), encoded by WP_006192224.1.
- 1-dodecanoyl-sn-glycerol 3-phosphate + Dodecanoyl-ACP (n-C12:0ACP) -> Acyl carrier protein + 1,2-didodecanoyl-sn-glycerol 3-phosphate in the cytosol. 1-tetradecanoyl-sn-glycerol 3-phosphate O-acyltransferase (n-C12:0) (EC 2.3.1.51), no gene assigned.
- CTP + H+ + 1,2-didodecanoyl-sn-glycerol 3-phosphate -> CDP-1,2-didodecanoylglycerol + Diphosphate in the cytosol. CDP-diacylglycerol synthetase (n-C12:0) (EC 2.7.7.41), encoded by WP_006192364.1.
- CDP-1,2-didodecanoylglycerol + Glycerol 3-phosphate -> CMP + H+ + Phosphatidylglycerophosphate (didodecanoyl, n-C12:0) in the cytosol. Phosphatidylglycerol synthase (n-C12:0) (EC 2.7.8.5), no gene assigned.
- CDP-1,2-didodecanoylglycerol + L-Serine -> CMP + H+ + Phosphatidylserine (didodecanoyl, n-C12:0) in the cytosol. Phosphatidylserine syntase (n-C12:0) (EC 2.7.8.8), encoded by WP_006192369.1.
- H+ + Phosphatidylserine (didodecanoyl, n-C12:0) -> CO2 + Phosphatidylethanolamine (didodecanoyl, n-C12:0) in the cytosol. Phosphatidylserine decarboxylase (n-C12:0) (EC 4.1.1.65), encoded by WP_009645926.1.
- H+ + Myristoyl-ACP (n-C14:0ACP) + Phosphate -> Acyl carrier protein + Tetradecanoyl-phosphate (n-C14:0) in the cytosol. Acyl-(acyl carrier protein):phosphate acyltransferase (C14:0), encoded by WP_013740947.1.
- Glycerol 3-phosphate + Tetradecanoyl-phosphate (n-C14:0) -> 1-tetradecanoyl-sn-glycerol 3-phosphate + H+ + Phosphate in the cytosol. Acyl-phosphate:glycerol-3-phosphate acyltransferase (C14:0), encoded by WP_006192224.1.
- 1-tetradecanoyl-sn-glycerol 3-phosphate + Myristoyl-ACP (n-C14:0ACP) -> Acyl carrier protein + 1,2-ditetradecanoyl-sn-glycerol 3-phosphate in the cytosol. 1-tetradecanoyl-sn-glycerol 3-phosphate O-acyltransferase (n-C14:0) (EC 2.3.1.51), no gene assigned.
- CTP + H+ + 1,2-ditetradecanoyl-sn-glycerol 3-phosphate -> CDP-1,2-ditetradecanoylglycerol + Diphosphate in the cytosol. CDP-diacylglycerol synthetase (n-C14:0) (EC 2.7.7.41), encoded by WP_006192364.1.
- CDP-1,2-ditetradecanoylglycerol + Glycerol 3-phosphate -> CMP + H+ + Phosphatidylglycerophosphate (ditetradecanoyl, n-C14:0) in the cytosol. Phosphatidylglycerol synthase (n-C14:0), no gene assigned.
- CDP-1,2-ditetradecanoylglycerol + L-Serine -> CMP + H+ + Phosphatidylserine (ditetradecanoyl, n-C14:0) in the cytosol. Phosphatidylserine syntase (n-C14:0), encoded by WP_006192369.1.
- H+ + Phosphatidylserine (ditetradecanoyl, n-C14:0) -> CO2 + Phosphatidylethanolamine (ditetradecanoyl, n-C14:0) in the cytosol. Phosphatidylserine decarboxylase (n-C14:0), encoded by WP_009645926.1.
- H+ + Phosphate + Cis-tetradec-7-enoyl-[acyl-carrier protein] (n-C14:1) -> Acyl carrier protein + Tetradecanoyl-phosphate (n-C14:1) in the cytosol. Acyl-(acyl carrier protein):phosphate acyltransferase (C14:1), encoded by WP_013740947.1.
- Glycerol 3-phosphate + Tetradecanoyl-phosphate (n-C14:1) -> 1-tetradec-7-enoyl-sn-glycerol 3-phosphate + H+ + Phosphate in the cytosol. Acyl-phosphate:glycerol-3-phosphate acyltransferase (C14:1), encoded by WP_006192224.1.
- 1-tetradec-7-enoyl-sn-glycerol 3-phosphate + Cis-tetradec-7-enoyl-[acyl-carrier protein] (n-C14:1) -> Acyl carrier protein + 1,2-ditetradec-7-enoyl-sn-glycerol 3-phosphate in the cytosol. 1-tetradec-7-enoyl-sn-glycerol 3-phosphate O-acyltransferase (n-C14:1) (EC 2.3.1.51), no gene assigned.
- CTP + H+ + 1,2-ditetradec-7-enoyl-sn-glycerol 3-phosphate -> CDP-1,2-ditetradec-7-enoylglycerol + Diphosphate in the cytosol. CDP-diacylglycerol synthetase (n-C14:1) (EC 2.7.7.41), no gene assigned.
- CDP-1,2-ditetradec-7-enoylglycerol + L-Serine -> CMP + H+ + Phosphatidylserine (ditetradec-7-enoyl, n-C14:1) in the cytosol. Phosphatidylserine syntase (n-C14:1), encoded by WP_006192369.1.
- H+ + Phosphatidylserine (ditetradec-7-enoyl, n-C14:1) -> CO2 + Phosphatidylethanolamine (ditetradec-7-enoyl, n-C14:1) in the cytosol. Phosphatidylserine decarboxylase (n-C14:1), encoded by WP_009645926.1.
- H+ + Palmitoyl-ACP (n-C16:0ACP) + Phosphate -> Acyl carrier protein + Hexadecanoyl-phosphate (n-C16:0) in the cytosol. Acyl-(acyl carrier protein):phosphate acyltransferase (C16:0), encoded by WP_013740947.1.
- Glycerol 3-phosphate + Hexadecanoyl-phosphate (n-C16:0) -> 1-hexadecanoyl-sn-glycerol 3-phosphate + H+ + Phosphate in the cytosol. Acyl-phosphate:glycerol-3-phosphate acyltransferase (C16:0), encoded by WP_006192224.1.
- 1-hexadecanoyl-sn-glycerol 3-phosphate + Palmitoyl-ACP (n-C16:0ACP) -> Acyl carrier protein + 1,2-dihexadecanoyl-sn-glycerol 3-phosphate in the cytosol. 1-hexadecanoyl-sn-glycerol 3-phosphate O-acyltransferase (n-C16:0) (EC 2.3.1.51), encoded by WP_006192216.1.
- CTP + H+ + 1,2-dihexadecanoyl-sn-glycerol 3-phosphate -> CDP-1,2-dihexadecanoylglycerol + Diphosphate in the cytosol. CDP-diacylglycerol synthetase (n-C16:0) (EC 2.7.7.41), encoded by WP_006192364.1.
- CDP-1,2-dihexadecanoylglycerol + Glycerol 3-phosphate -> CMP + H+ + Phosphatidylglycerophosphate (dihexadecanoyl, n-C16:0) in the cytosol. Phosphatidylglycerol synthase (n-C16:0) (EC 2.7.8.5), no gene assigned.
- CDP-1,2-dihexadecanoylglycerol + L-Serine -> CMP + H+ + Phosphatidylserine (dihexadecanoyl, n-C16:0) in the cytosol. Phosphatidylserine syntase (n-C16:0) (EC 2.7.8.8), encoded by WP_006192369.1.
- H+ + Phosphatidylserine (dihexadecanoyl, n-C16:0) -> CO2 + Phosphatidylethanolamine (dihexadecanoyl, n-C16:0) in the cytosol. Phosphatidylserine decarboxylase (n-C16:0) (EC 4.1.1.65), encoded by WP_009645926.1.
- H+ + Cis-hexadec-9-enoyl-[acyl-carrier protein] (n-C16:1) + Phosphate -> Acyl carrier protein + Hexadecanoyl-phosphate (n-C16:1) in the cytosol. Acyl-(acyl carrier protein):phosphate acyltransferase (C16:1), encoded by WP_013740947.1.
- Glycerol 3-phosphate + Hexadecanoyl-phosphate (n-C16:1) -> 1-hexadec-9-enoyl-sn-glycerol 3-phosphate + H+ + Phosphate in the cytosol. Acyl-phosphate:glycerol-3-phosphate acyltransferase (C16:1), encoded by WP_006192224.1.
- 1-hexadec-9-enoyl-sn-glycerol 3-phosphate + Cis-hexadec-9-enoyl-[acyl-carrier protein] (n-C16:1) -> Acyl carrier protein + 1,2-dihexadec-9-enoyl-sn-glycerol 3-phosphate in the cytosol. 1-hexadec-7-enoyl-sn-glycerol 3-phosphate O-acyltransferase (n-C16:1) (EC 2.3.1.51), encoded by WP_006192216.1.
- CTP + H+ + 1,2-dihexadec-9-enoyl-sn-glycerol 3-phosphate -> CDP-1,2-dihexadec-9-enoylglycerol + Diphosphate in the cytosol. CDP-diacylglycerol synthetase (n-C16:1) (EC 2.7.7.41), encoded by WP_006192364.1.
- CDP-1,2-dihexadec-9-enoylglycerol + Glycerol 3-phosphate -> CMP + H+ + Phosphatidylglycerophosphate (dihexadec-9-enoyl, n-C16:1) in the cytosol. Phosphatidylglycerol synthase (n-C16:1) (EC 2.7.8.5), no gene assigned.
- H2O + Phosphatidylglycerophosphate (dihexadec-9-enoyl, n-C16:1) -> Phosphatidylglycerol (dihexadec-9-enoyl, n-C16:1) + Phosphate in the cytosol. Phosphatidylglycerol phosphate phosphatase (n-C16:1) (EC 3.1.3.27), no gene assigned.
- CDP-1,2-dihexadec-9-enoylglycerol + L-Serine -> CMP + H+ + Phosphatidylserine (dihexadec-9-enoyl, n-C16:1) in the cytosol. Phosphatidylserine syntase (n-C16:1) (EC 2.7.8.8), encoded by WP_006192369.1.
- H+ + Phosphatidylserine (dihexadec-9-enoyl, n-C16:1) -> CO2 + Phosphatidylethanolamine (dihexadec-9enoyl, n-C16:1) in the cytosol. Phosphatidylserine decarboxylase (n-C16:1) (EC 4.1.1.65), encoded by WP_009645926.1.
- H+ + Octadecanoyl-ACP (n-C18:0ACP) + Phosphate -> Acyl carrier protein + Octadecanoyl-phosphate (n-C18:0) in the cytosol. Acyl-(acyl carrier protein):phosphate acyltransferase (C18:0), encoded by WP_013740947.1.
- Glycerol 3-phosphate + Octadecanoyl-phosphate (n-C18:0) -> 1-octadecanoyl-sn-glycerol 3-phosphate + H+ + Phosphate in the cytosol. Acyl-phosphate:glycerol-3-phosphate acyltransferase (C18:0), encoded by WP_006192224.1.
- 1-octadecanoyl-sn-glycerol 3-phosphate + Octadecanoyl-ACP (n-C18:0ACP) -> Acyl carrier protein + 1,2-dioctadecanoyl-sn-glycerol 3-phosphate in the cytosol. 1-octadecanoyl-sn-glycerol 3-phosphate O-acyltransferase (n-C18:0) (EC 2.3.1.51), encoded by WP_006192216.1.
- CTP + H+ + 1,2-dioctadecanoyl-sn-glycerol 3-phosphate -> CDP-1,2-dioctadecanoylglycerol + Diphosphate in the cytosol. CDP-diacylglycerol synthetase (n-C18:0) (EC 2.7.7.41), encoded by WP_006192364.1.
- CDP-1,2-dioctadecanoylglycerol + Glycerol 3-phosphate -> CMP + H+ + Phosphatidylglycerophosphate (dioctadecanoyl, n-C18:0) in the cytosol. Phosphatidylglycerol synthase (n-C18:0) (EC 2.7.8.5), no gene assigned.
- CDP-1,2-dioctadecanoylglycerol + L-Serine -> CMP + H+ + Phosphatidylserine (dioctadecanoyl, n-C18:0) in the cytosol. Phosphatidylserine syntase (n-C18:0) (EC 2.7.8.8), encoded by WP_006192369.1.
- H+ + Phosphatidylserine (dioctadecanoyl, n-C18:0) -> CO2 + Phosphatidylethanolamine (dioctadecanoyl, n-C18:0) in the cytosol. Phosphatidylserine decarboxylase (n-C18:0) (EC 4.1.1.65), encoded by WP_009645926.1.
- H+ + Cis-octadec-11-enoyl-[acyl-carrier protein] (n-C18:1) + Phosphate -> Acyl carrier protein + Octadecanoyl-phosphate (n-C18:1) in the cytosol. Acyl-(acyl carrier protein):phosphate acyltransferase (C18:1), encoded by WP_013740947.1.
- Glycerol 3-phosphate + Octadecanoyl-phosphate (n-C18:1) -> 1-octadec-11-enoyl-sn-glycerol 3-phosphate + H+ + Phosphate in the cytosol. Acyl-phosphate:glycerol-3-phosphate acyltransferase (C18:1), encoded by WP_006192224.1.
- 1-octadec-11-enoyl-sn-glycerol 3-phosphate + Cis-octadec-11-enoyl-[acyl-carrier protein] (n-C18:1) -> Acyl carrier protein + 1,2-dioctadec-11-enoyl-sn-glycerol 3-phosphate in the cytosol. 1-octadec-7-enoyl-sn-glycerol 3-phosphate O-acyltransferase (n-C18:1) (EC 2.3.1.51), encoded by WP_006192216.1.
- CTP + H+ + 1,2-dioctadec-11-enoyl-sn-glycerol 3-phosphate -> CDP-1,2-dioctadec-11-enoylglycerol + Diphosphate in the cytosol. CDP-diacylglycerol synthetase (n-C18:1) (EC 2.7.7.41), encoded by WP_006192364.1.
- CDP-1,2-dioctadec-11-enoylglycerol + Glycerol 3-phosphate -> CMP + H+ + Phosphatidylglycerophosphate (dioctadec-11-enoyl, n-C18:1) in the cytosol. Phosphatidylglycerol synthase (n-C18:1) (EC 2.7.8.5), no gene assigned.
- H2O + Phosphatidylglycerophosphate (dioctadec-11-enoyl, n-C18:1) -> Phosphatidylglycerol (dioctadec-11-enoyl, n-C18:1) + Phosphate in the cytosol. Phosphatidylglycerol phosphate phosphatase (n-C18:1) (EC 3.1.3.27), no gene assigned.
- CDP-1,2-dioctadec-11-enoylglycerol + L-Serine -> CMP + H+ + Phosphatidylserine (dioctadec-11-enoyl, n-C18:1) in the cytosol. Phosphatidylserine syntase (n-C18:1) (EC 2.7.8.8), encoded by WP_006192369.1.
- H+ + Phosphatidylserine (dioctadec-11-enoyl, n-C18:1) -> CO2 + Phosphatidylethanolamine (dioctadec-11-enoyl, n-C18:1) in the cytosol. Phosphatidylserine decarboxylase (n-C18:1) (EC 4.1.1.65), encoded by WP_009645926.1.
- 1,2-Diacyl-sn-glycerol (didodecanoyl, n-C12:0) + ATP -> ADP + H+ + 1,2-didodecanoyl-sn-glycerol 3-phosphate in the cytosol. Diacylglycerol kinase (n-C12:0), no gene assigned.
- 1,2-Diacyl-sn-glycerol (dihexadec-9-enoyl, n-C16:1) + ATP -> ADP + H+ + 1,2-dihexadec-9-enoyl-sn-glycerol 3-phosphate in the cytosol. Diacylglycerol kinase (n-C16:1), no gene assigned.
- 1,2-Diacyl-sn-glycerol (dioctadec-11-enoyl, n-C18:1) + ATP -> ADP + H+ + 1,2-dioctadec-11-enoyl-sn-glycerol 3-phosphate in the cytosol. Diacylglycerol kinase (n-C18:1), no gene assigned.
- 2-hexadec-9-enoyl-sn-glycerol 3-phosphate + H2O -> Glycerol 3-phosphate + 2 H+ + Hexadecenoate (n-C16:1) in the cytosol. Lysophospholipase L2 (2-acylglycerophosphotidate, n-C16:1), no gene assigned.
- Dodecanoyl-ACP (n-C12:0ACP) + Glycerol 3-phosphate -> 1-dodecanoyl-sn-glycerol 3-phosphate + Acyl carrier protein in the cytosol. Glycerol-3-phosphate acyltransferase (C12:0) (EC 2.3.1.15), encoded by WP_013740947.1.
- Glycerol 3-phosphate + Myristoyl-ACP (n-C14:0ACP) -> 1-tetradecanoyl-sn-glycerol 3-phosphate + Acyl carrier protein in the cytosol. Glycerol-3-phosphate acyltransferase (C14:0) (EC 2.3.1.15), encoded by WP_013740947.1.
- Glycerol 3-phosphate + Palmitoyl-ACP (n-C16:0ACP) -> 1-hexadecanoyl-sn-glycerol 3-phosphate + Acyl carrier protein in the cytosol. Glycerol-3-phosphate acyltransferase (C16:0) (EC 2.3.1.15), encoded by WP_006192224.1 or WP_013740947.1.
- Glycerol 3-phosphate + Cis-hexadec-9-enoyl-[acyl-carrier protein] (n-C16:1) -> 1-hexadec-9-enoyl-sn-glycerol 3-phosphate + Acyl carrier protein in the cytosol. Glycerol-3-phosphate acyltransferase (C16:1) (EC 2.3.1.15), encoded by WP_006192224.1 or WP_013740947.1.
- Glycerol 3-phosphate + Octadecanoyl-ACP (n-C18:0ACP) -> 1-octadecanoyl-sn-glycerol 3-phosphate + Acyl carrier protein in the cytosol. Glycerol-3-phosphate acyltransferase (C18:0) (EC 2.3.1.15), encoded by WP_006192224.1 or WP_013740947.1.
- Glycerol 3-phosphate + Cis-octadec-11-enoyl-[acyl-carrier protein] (n-C18:1) -> 1-octadec-11-enoyl-sn-glycerol 3-phosphate + Acyl carrier protein in the cytosol. Glycerol-3-phosphate acyltransferase (C18:1) (EC 2.3.1.15), encoded by WP_006192224.1 or WP_013740947.1.
- 2-Acyl-sn-glycero-3-phosphoethanolamine (n-C14:1) + H2O -> Sn-Glycero-3-phosphoethanolamine + H+ + Tetradecenoate (n-C14:1) in the cytosol. Lysophospholipase L2 (2-acylglycerophosphoethanolamine, n-C14:1), no gene assigned.
- Sn-Glycero-3-phosphoethanolamine + H2O -> Ethanolamine + Glycerol 3-phosphate + H+ in the cytosol. Glycerophosphodiester phosphodiesterase (Glycerophosphoethanolamine) (EC 3.1.4.46), no gene assigned.
- 2-Acyl-sn-glycero-3-phosphoglycerol (n-C16:0) + H2O -> Glycerophosphoglycerol + H+ + Hexadecanoate (n-C16:0) in the cytosol. Lysophospholipase L2 (2-acylglycerophosphoglycerol, n-C16:0), no gene assigned.
- Glycerophosphoglycerol + H2O -> Glycerol + Glycerol 3-phosphate + H+ in the cytosol. Glycerophosphodiester phosphodiesterase (Glycerophosphoglycerol) (EC 3.1.4.46), no gene assigned.
- 2-Acyl-sn-glycero-3-phosphoglycerol (n-C16:0) + ATP + Hexadecanoate (n-C16:0) -> AMP + Phosphatidylglycerol (dihexadecanoyl, n-C16:0) + Diphosphate in the cytosol. 2-acyl-glycerophospho-glycerol acyltransferase (n-C16:0), no gene assigned.
- 2-Acyl-sn-glycero-3-phosphoglycerol (n-C18:0) + H2O -> Glycerophosphoglycerol + H+ + Octadecanoate (n-C18:0) in the cytosol. Lysophospholipase L2 (2-acylglycerophosphoglycerol, n-C18:0), no gene assigned.
- 2-Acyl-sn-glycero-3-phosphoglycerol (n-C18:0) + ATP + Octadecanoate (n-C18:0) -> AMP + Phosphatidylglycerol (dioctadecanoyl, n-C18:0) + Diphosphate in the cytosol. 2-acyl-glycerophospho-glycerol acyltransferase (n-C18:0), no gene assigned.
- H2O + Phosphatidylglycerophosphate (didodecanoyl, n-C12:0) -> Phosphatidylglycerol (didodecanoyl, n-C12:0) + Phosphate in the periplasm. Phosphatidylglycerol phosphate phosphatase (periplasm, n-C14:0) (EC 3.1.3.27), no gene assigned.
- 2 Phosphatidylglycerol (didodecanoyl, n-C12:0) <-> Cardiolipin (tetradodecanoyl, n-C12:0) + Glycerol in the periplasm. Cardiolipin synthase (periplasmic, n-C12:0), no gene assigned.
- Cardiolipin (tetradodecanoyl, n-C12:0) + H2O -> H+ + 1,2-didodecanoyl-sn-glycerol 3-phosphate + Phosphatidylglycerol (didodecanoyl, n-C12:0) in the periplasm. Cardiolipin hydrolase (periplasm, n-C12:0), no gene assigned.
- H2O + 1,2-didodecanoyl-sn-glycerol 3-phosphate -> 1,2-Diacyl-sn-glycerol (didodecanoyl, n-C12:0) + Phosphate in the periplasm. Phosphatidate phosphatase (periplasmic, n-C12:0), no gene assigned.
- H2O + 1,2-didodecanoyl-sn-glycerol 3-phosphate -> 1-dodecanoyl-sn-glycerol 3-phosphate + Dodecanoate (n-C12:0) + H+ in the periplasm. Phospholipase A2 (phosphatidate, n-C12:0) (periplasm) (EC 3.1.1.4), no gene assigned.
- 1-dodecanoyl-sn-glycerol 3-phosphate + H2O -> Dodecanoate (n-C12:0) + Glycerol 3-phosphate + H+ in the periplasm. Lysophospholipase L1 (2-acylglycerophosphotidate, n-C12:0) (periplasm) (EC 3.1.1.5), no gene assigned.
- H2O + Phosphatidylglycerol (didodecanoyl, n-C12:0) -> 2-Acyl-sn-glycero-3-phosphoglycerol (n-C12:0) + Dodecanoate (n-C12:0) + H+ in the periplasm. Phospholipase A1 (phosphatidylglycerol, n-C12:0) (periplasm), no gene assigned.
- 2 Phosphatidylglycerol (ditetradecanoyl, n-C14:0) <-> Cardiolipin (tetratetradecanoyl, n-C14:0) + Glycerol in the periplasm. Cardiolipin synthase (periplasmic, n-C14:0), no gene assigned.
- Cardiolipin (tetratetradecanoyl, n-C14:0) + H2O -> H+ + 1,2-ditetradecanoyl-sn-glycerol 3-phosphate + Phosphatidylglycerol (ditetradecanoyl, n-C14:0) in the periplasm. Cardiolipin hydrolase (periplasm, n-C14:0), no gene assigned.
- H2O + 1,2-ditetradecanoyl-sn-glycerol 3-phosphate -> 1-tetradecanoyl-sn-glycerol 3-phosphate + H+ + Tetradecanoate (n-C14:0) in the periplasm. Phospholipase A2 (phosphatidate, n-C14:0) (periplasm) (EC 3.1.1.4), no gene assigned.
- 1-tetradecanoyl-sn-glycerol 3-phosphate + H2O -> Glycerol 3-phosphate + H+ + Tetradecanoate (n-C14:0) in the periplasm. Lysophospholipase L1 (2-acylglycerophosphotidate, n-C14:0) (periplasm) (EC 3.1.1.5), no gene assigned.
- H2O + Phosphatidylglycerol (ditetradecanoyl, n-C14:0) -> 2-Acyl-sn-glycero-3-phosphoglycerol (n-C14:0) + H+ + Tetradecanoate (n-C14:0) in the periplasm. Phospholipase A1 (phosphatidylglycerol, n-C14:0) (periplasm), no gene assigned.
- 2 Phosphatidylglycerol (dihexadec-9-enoyl, n-C16:1) <-> Cardiolipin (tetrahexadec-9-enoyl, n-C16:1) + Glycerol in the periplasm. Cardiolipin synthase (periplasmic, n-C16:1), no gene assigned.
- Cardiolipin (tetrahexadec-9-enoyl, n-C16:1) + H2O -> H+ + 1,2-dihexadec-9-enoyl-sn-glycerol 3-phosphate + Phosphatidylglycerol (dihexadec-9-enoyl, n-C16:1) in the periplasm. Cardiolipin hydrolase (periplasm, n-C16:1), no gene assigned.
- H2O + 1,2-dihexadec-9-enoyl-sn-glycerol 3-phosphate -> 1,2-Diacyl-sn-glycerol (dihexadec-9-enoyl, n-C16:1) + Phosphate in the periplasm. Phosphatidate phosphatase (periplasmic, n-C16:1), no gene assigned.
- H2O + 1,2-dihexadec-9-enoyl-sn-glycerol 3-phosphate -> 2-hexadec-9-enoyl-sn-glycerol 3-phosphate + Hexadecenoate (n-C16:1) in the periplasm. Phospholipase A1 (phosphatidate, n-C16:1) (periplasm), no gene assigned.
- 2 Phosphatidylglycerol (dioctadec-11-enoyl, n-C18:1) <-> Cardiolipin (tetraoctadec-11-enoyl, n-C18:1) + Glycerol in the periplasm. Cardiolipin synthase (periplasmic, n-C18:1), no gene assigned.
- Cardiolipin (tetraoctadec-11-enoyl, n-C18:1) + H2O -> H+ + 1,2-dioctadec-11-enoyl-sn-glycerol 3-phosphate + Phosphatidylglycerol (dioctadec-11-enoyl, n-C18:1) in the periplasm. Cardiolipin hydrolase (periplasm, n-C18:1), no gene assigned.
- H2O + 1,2-dioctadec-11-enoyl-sn-glycerol 3-phosphate -> 1,2-Diacyl-sn-glycerol (dioctadec-11-enoyl, n-C18:1) + Phosphate in the periplasm. Phosphatidate phosphatase (periplasmic, n-C18:1), no gene assigned.
- H2O + 1,2-dioctadec-11-enoyl-sn-glycerol 3-phosphate -> 1-octadec-11-enoyl-sn-glycerol 3-phosphate + H+ + Octadecenoate (n-C18:1) in the periplasm. Phospholipase A2 (phosphatidate, n-C18:1) (periplasm), no gene assigned.
- 1-octadec-11-enoyl-sn-glycerol 3-phosphate + H2O -> Glycerol 3-phosphate + H+ + Octadecenoate (n-C18:1) in the periplasm. Lysophospholipase L1 (2-acylglycerophosphotidate, n-C18:1) (periplasm), no gene assigned.
- H2O + Phosphatidylglycerophosphate (ditetradecanoyl, n-C14:0) -> Phosphatidylglycerol (ditetradecanoyl, n-C14:0) + Phosphate in the periplasm. Phosphatidylglycerol phosphate phosphatase (periplasm, n-C14:0), no gene assigned.
- H2O + Phosphatidylglycerophosphate (dihexadecanoyl, n-C16:0) -> Phosphatidylglycerol (dihexadecanoyl, n-C16:0) + Phosphate in the periplasm. Phosphatidylglycerol phosphate phosphatase (periplasm, n-C16:0) (EC 3.1.3.27), no gene assigned.
- H2O + Phosphatidylglycerol (dihexadecanoyl, n-C16:0) -> 2-Acyl-sn-glycero-3-phosphoglycerol (n-C16:0) + H+ + Hexadecanoate (n-C16:0) in the periplasm. Phospholipase A1 (phosphatidylglycerol, n-C16:0) (periplasm), no gene assigned.
- H2O + Phosphatidylglycerophosphate (dihexadec-9-enoyl, n-C16:1) -> Phosphatidylglycerol (dihexadec-9-enoyl, n-C16:1) + Phosphate in the periplasm. Phosphatidylglycerol phosphate phosphatase (periplasm, n-C16:1) (EC 3.1.3.27), no gene assigned.
- H2O + Phosphatidylglycerophosphate (dioctadecanoyl, n-C18:0) -> Phosphatidylglycerol (dioctadecanoyl, n-C18:0) + Phosphate in the periplasm. Phosphatidylglycerol phosphate phosphatase (periplasm, n-C18:0) (EC 3.1.3.27), no gene assigned.
- H2O + Phosphatidylglycerol (dioctadecanoyl, n-C18:0) -> 2-Acyl-sn-glycero-3-phosphoglycerol (n-C18:0) + H+ + Octadecanoate (n-C18:0) in the periplasm. Phospholipase A1 (phosphatidylglycerol, n-C18:0) (periplasm), no gene assigned.
- H2O + Phosphatidylglycerophosphate (dioctadec-11-enoyl, n-C18:1) -> Phosphatidylglycerol (dioctadec-11-enoyl, n-C18:1) + Phosphate in the periplasm. Phosphatidylglycerol phosphate phosphatase (periplasm, n-C18:1) (EC 3.1.3.27), no gene assigned.
- H2O + Phosphatidylethanolamine (ditetradec-7-enoyl, n-C14:1) -> 2-Acyl-sn-glycero-3-phosphoethanolamine (n-C14:1) + H+ + Tetradecenoate (n-C14:1) in the periplasm. Phospholipase A1 (phosphatidylethanolamine, n-C14:1) (periplasm), no gene assigned.
- H2O + 1,2-ditetradec-7-enoyl-sn-glycerol 3-phosphate -> 1-tetradec-7-enoyl-sn-glycerol 3-phosphate + H+ + Tetradecenoate (n-C14:1) in the periplasm. Phospholipase A2 (phosphatidate, n-C14:1) (periplasm) (EC 3.1.1.4), no gene assigned.
- 1-tetradec-7-enoyl-sn-glycerol 3-phosphate + H2O -> Glycerol 3-phosphate + H+ + Tetradecenoate (n-C14:1) in the periplasm. Lysophospholipase L1 (2-acylglycerophosphotidate, n-C14:1) (periplasm) (EC 3.1.1.5), no gene assigned.
- H2O + Phosphatidylethanolamine (didodecanoyl, n-C12:0) -> 1-Acyl-sn-glycero-3-phosphoethanolamine (n-C12:0) + Dodecanoate (n-C12:0) + H+ in the periplasm. Phospholipase A2 (phosphatidylethanolamine, n-C12:0) (periplasm), no gene assigned.
- 1-Acyl-sn-glycero-3-phosphoethanolamine (n-C12:0) + H2O -> Dodecanoate (n-C12:0) + Sn-Glycero-3-phosphoethanolamine + H+ in the periplasm. Lysophospholipase L1 (2-acylglycerophosphoethanolamine, n-C12:0) (periplasm), no gene assigned.
- H2O + Phosphatidylethanolamine (ditetradecanoyl, n-C14:0) -> 1-Acyl-sn-glycero-3-phosphoethanolamine (n-C14:0) + H+ + Tetradecanoate (n-C14:0) in the periplasm. Phospholipase A2 (phosphatidylethanolamine, n-C14:0) (periplasm), no gene assigned.
- 1-Acyl-sn-glycero-3-phosphoethanolamine (n-C14:0) + H2O -> Sn-Glycero-3-phosphoethanolamine + H+ + Tetradecanoate (n-C14:0) in the periplasm. Lysophospholipase L1 (2-acylglycerophosphoethanolamine, n-C14:0) (periplasm), no gene assigned.
- H2O + Phosphatidylethanolamine (dihexadecanoyl, n-C16:0) -> 1-Acyl-sn-glycero-3-phosphoethanolamine (n-C16:0) + H+ + Hexadecanoate (n-C16:0) in the periplasm. Phospholipase A2 (phosphatidylethanolamine, n-C16:0) (periplasm), no gene assigned.
- 1-Acyl-sn-glycero-3-phosphoethanolamine (n-C16:0) + H2O -> Sn-Glycero-3-phosphoethanolamine + H+ + Hexadecanoate (n-C16:0) in the periplasm. Lysophospholipase L1 (2-acylglycerophosphoethanolamine, n-C16:0) (periplasm), no gene assigned.
- H2O + Phosphatidylethanolamine (dioctadecanoyl, n-C18:0) -> 1-Acyl-sn-glycero-3-phosphoethanolamine (n-C18:0) + H+ + Octadecanoate (n-C18:0) in the periplasm. Phospholipase A2 (phosphatidylethanolamine, n-C18:0) (periplasm), no gene assigned.
- 1-Acyl-sn-glycero-3-phosphoethanolamine (n-C18:0) + H2O -> Sn-Glycero-3-phosphoethanolamine + H+ + Octadecanoate (n-C18:0) in the periplasm. Lysophospholipase L1 (2-acylglycerophosphoethanolamine, n-C18:0) (periplasm), no gene assigned.

Genes: WP_013740947.1, WP_006192216.1, WP_006192224.1, WP_006192364.1, WP_009645926.1, WP_006192369.1